One subsystem of Path2Models BMID000000140550, a genome-scale metabolic model of Sphingomonas wittichii (strain RW1 / DSM 6014 / JCM 10273): 1 reaction and 1 gene.
The model assigns no subsystems; reactions are grouped by the KEGG pathway of their KEGG reaction, so a group may be only a fragment of its pathway. Arrows are two-way because the pipeline did not curate directions.

- pyruvate + salicylate <-> isochorismate(2-) in the intracellular. isochorismate pyruvate-lyase (salicylate-forming) (EC 4.2.99.21), encoded by Swit_1139.

Subsystem: Biosynthesis of siderophore group nonribosomal peptides